A KEGG organism pathway
Organism: Microbacterium sp. A8/3-1 (Prokaryotes > Bacteria > Actinomycetota > Microbacterium)
The steps and any description are KEGG's general ones. This genome's genes are matched to them by orthology.
Only part of this genome's gene assignments is listed here.

## Reactions
* N-Acetyl-alpha-D-glucosamine 1-phosphate => UDP-N-acetyl-alpha-D-glucosamine. UTP + N-Acetyl-alpha-D-glucosamine 1-phosphate <=> Diphosphate + UDP-N-acetyl-alpha-D-glucosamine (R00416, EC 2.7.7.23). Catalysed by bifunctional UDP-N-acetylglucosamine pyrophosphorylase / glucosamine-1-phosphate N-acetyltransferase: glmU (ABS642_00235).

The pathway described above: O-Antigen nucleotide sugar biosynthesis - Microbacterium sp. A8/3-1
KEGG pathway mian00541
Class: Metabolism > Glycan biosynthesis and metabolism
